One subsystem of 54005.7 (emmamglass/ProbioticsAndWomensHealth), a genome-scale metabolic model of Peptoniphilus harei: 14 reactions and 16 genes.
The model file names no subsystems; reactions are grouped by the subsystem or pathway that their identifiers have in BiGG, VMH, KEGG or MetaCyc, so a group may be only a fragment of its pathway.
Gene identifiers with a prefix, such as phar:NCTC13077_01270, appear to be sequence matches in KEGG and can belong to other species.

- L-Lactate + NAD <-> Pyruvate + NADH + H+ in the cytosol. (S)-Lactate:NAD+ oxidoreductase (EC 1.1.1.27), encoded by phar:NCTC13077_01270.
- CoA + Pyruvate + 2 Oxidizedferredoxin <-> CO2 + Acetyl-CoA + H+ + 2 Reducedferredoxin in the cytosol. pyruvate synthase (EC 1.2.7.-, 1.2.7.1), encoded by phar:NCTC13077_00701.
- ADP + Phosphoenolpyruvate + H+ <-> ATP + Pyruvate in the cytosol. ATP:pyruvate 2-O-phosphotransferase (EC 2.7.1.40), encoded by phar:NCTC13077_01209.
- Glucose-1-phosphate <-> D-glucose-6-phosphate in the cytosol. Phosphoglucomutase (EC 5.4.2.2, 5.4.2.5), encoded by sll:SLITO_v1c08020 or phar:NCTC13077_00909.
- 3-Phosphoglycerate + ATP <-> ADP + 1,3-Bisphospho-D-glycerate in the cytosol. 3-PGK (EC 2.7.2.3), encoded by aft:BBF96_02020.
- Glyceraldehyde3-phosphate + NAD + Phosphate <-> 1,3-Bisphospho-D-glycerate + NADH + H+ in the cytosol. 3-phosphoglyceraldehyde dehydrogenase (EC 1.2.1.12, 1.2.1.59), encoded by phar:NCTC13077_00142.
- 3-Phosphoglycerate <-> 2-Phospho-D-glycerate in the cytosol. 2-Phospho-D-glycerate 2,3-phosphomutase (EC 5.4.2.1, 5.4.2.11, 5.4.2.12), encoded by phar:NCTC13077_00509 or btht:H175_328p007.
- 2-Phospho-D-glycerate <-> Phosphoenolpyruvate + H2O in the cytosol. 14-3-2-protein (EC 4.2.1.11), encoded by phar:NCTC13077_00510.
- H2O + NAD + Acetaldehyde <-> NADH + Acetate + 2 H+ in the cytosol. Aldehyde Dehydrogenase, Putative (Aldh) (EC 1.2.1.3, 1.2.1.5), encoded by phar:NCTC13077_00186.
- ATP + CoA + Acetate -> PPi + AMP + Acetyl-CoA + H+ in the cytosol. Acetyl-Coa Synthetase (EC 6.2.1.1), encoded by msv:Mesil_1587.
- 1,6-di-O-phosphonato-beta-D-fructofuranose + H2O <-> 6-O-phosphonato-beta-D-fructofuranose + Phosphate in the cytosol. D-fructose 1,6-diphosphatase (EC 3.1.3.11), encoded by phar:NCTC13077_00831.
- ATP + 6-O-phosphonato-beta-D-fructofuranose <-> ADP + H+ + 1,6-di-O-phosphonato-beta-D-fructofuranose in the cytosol. 6-phosphofructokinase (EC 2.7.1.11), encoded by phar:NCTC13077_01210.
- 1,6-di-O-phosphonato-beta-D-fructofuranose <-> Glycerone-phosphate + Glyceraldehyde3-phosphate in the cytosol. 1,6-Diphosphofructose aldolase (EC 4.1.2.13), encoded by phar:NCTC13077_01373.
- Glyceraldehyde3-phosphate <-> Glycerone-phosphate in the cytosol. Triosephosphate Isomerase (EC 5.3.1.1), encoded by phar:NCTC13077_00508.

Subsystem: Glycolysis / Gluconeogenesis